One subsystem of AGORA2 Clostridium pasteurianum DSM 525 ATCC 6013, a genome-scale metabolic model of Clostridium pasteurianum DSM 525 ATCC 6013, version 2.01: 11 reactions and 10 genes.

- Formate + NAD+ -> CO2 + NADH in the cytosol. Formate Dehydrogenase (EC 1.2.1.2), encoded by F502_RS09125. Rhea 15988; KEGG R00519; MetaNetX MNXR99475.
- 2-phosphonatoglycolate(3-) + H2O -> glycolate + phosphate in the cytosol. Phosphoglycolate Phosphatase (EC 3.1.3.18), encoded by F502_RS03835 or F502_RS00990. MetaNetX MNXR4193.
- glycolate + O2 -> glyoxylate + Hydrogen peroxide in the cytosol. Glycolate oxidase (EC 1.1.3.15), encoded by unknown gene and (F502_RS16500 or F502_RS06720). Rhea 25314; KEGG R00475; MetaNetX MNXR100338.
- glyoxylate + H+ + NADH -> glycolate + NAD+ in the cytosol. Glycolate dehydrogenase (NAD) (EC 1.1.1.26), encoded by F502_RS17635 and F502_RS17635. MetaNetX MNXR2759.
- glycolate + Ubiquinone-8 -> glyoxylate + Ubiquinol-8 in the cytosol. Glycolate oxidase (EC 1.1.3.15), encoded by (F502_RS06720 or F502_RS16500) and unknown genes. MetaNetX MNXR55600.
- glyoxylate + H+ + NADPH -> glycolate + NADP+ in the cytosol. Glycolate Dehydrogenase (NADP) (EC 1.1.1.79), encoded by F502_RS17635 and F502_RS17635. Rhea 10995; KEGG R00465; MetaNetX MNXR100332.
- glycolate + Menaquinone 8 -> glyoxylate + Menaquinol 8 in the cytosol. Glycolate oxidase (EC 1.1.3.15), encoded by (F502_RS16500 or F502_RS06720) and unknown genes. MetaNetX MNXR69173.
- 2-Demethylmenaquinone 8 + glycolate -> 2-Demethylmenaquinol 8 + glyoxylate in the cytosol. Glycolate oxidase (EC 1.1.3.15), encoded by unknown genes and (F502_RS16500 or F502_RS06720). MetaNetX MNXR69174.
- L-tartrate -> H2O + Oxaloacetate in the cytosol. L(+)-tartrate dehydratase (EC 4.2.1.32), encoded by F502_RS19035 or F502_RS19030. MetaNetX MNXR8544.
- 2-Hydroxy-3-oxopropanoate + H+ + NADH -> D-glycerate + NAD+ in the cytosol. tartronate semialdehyde reductase irreversible, encoded by F502_RS03795 or F502_RS00835.
- 2-Hydroxy-3-oxopropanoate + H+ + NADPH <-> D-glycerate + NADP+ in the cytosol. tartronate semialdehyde reductase, NADP (EC 1.1.1.60), encoded by F502_RS00835 or F502_RS03795. MetaNetX MNXR6034.

Genes: F502_RS09125, F502_RS17635, F502_RS16500, F502_RS06720, F502_RS03835, F502_RS00990, F502_RS19035, F502_RS19030, F502_RS03795, F502_RS00835

Subsystem: Glyoxylate and dicarboxylate metabolism